# Metabolic pathways - Veillonella nakazawae (part 3 of 5)
KEGG pathway vnk01100
Organism: Veillonella nakazawae (Prokaryotes > Bacteria > other Bacillota > Veillonella)
Derived from the reference map by orthology, which does not show that the pathway is active here.
Only part of this genome's gene assignments is listed here.

[KDO2-lipid A biosynthesis, Raetz pathway, LpxL-LpxM type (module M00060, partly present)]
Step 5: UDP-2,3-bis(3-hydroxytetradecanoyl)glucosamine + Lipid X <=> Lipid A disaccharide. UDP-2,3-bis(3-hydroxytetradecanoyl)glucosamine + Lipid X <=> UDP + Lipid A disaccharide (R04606, EC 2.4.1.182). Catalysed by lipid-A-disaccharide synthase: lpxB (VEIT17_12790).
Step 6: Lipid A disaccharide <=> 2,3,2'3'-Tetrakis(3-hydroxytetradecanoyl)-D-glucosaminyl-1,6-beta-D-glucosamine 1,4'-bisphosphate. ATP + Lipid A disaccharide <=> ADP + 2,3,2'3'-Tetrakis(3-hydroxytetradecanoyl)-D-glucosaminyl-1,6-beta-D-glucosamine 1,4'-bisphosphate (R04657, EC 2.7.1.130). Catalysed by tetraacyldisaccharide 4'-kinase: lpxK (VEIT17_12760).
Step 7: 2,3,2'3'-Tetrakis(3-hydroxytetradecanoyl)-D-glucosaminyl-1,6-beta-D-glucosamine 1,4'-bisphosphate <=> 3-Deoxy-D-manno-octulosonyl-lipid IV(A). 2,3,2'3'-Tetrakis(3-hydroxytetradecanoyl)-D-glucosaminyl-1,6-beta-D-glucosamine 1,4'-bisphosphate + CMP-3-deoxy-D-manno-octulosonate <=> 3-Deoxy-D-manno-octulosonyl-lipid IV(A) + CMP (R04658, EC 2.4.99.12). Catalysed by 3-deoxy-D-manno-octulosonic-acid transferase: kdtA (VEIT17_12770).
Step 8: 3-Deoxy-D-manno-octulosonyl-lipid IV(A) <=> KDO2-lipid IVA. 3-Deoxy-D-manno-octulosonyl-lipid IV(A) + CMP-3-deoxy-D-manno-octulosonate <=> KDO2-lipid IVA + CMP (R05074, EC 2.4.99.13). Catalysed by 3-deoxy-D-manno-octulosonic-acid transferase: kdtA.
Step 9: KDO2-lipid IVA <=> Lauroyl-KDO2-lipid IV(A). Reaction R05146.
Step 10: Lauroyl-KDO2-lipid IV(A) <=> KDO2-lipid A. Reaction R05075.

[Pentose phosphate pathway (Pentose phosphate cycle) (module M00004, partly present)]
Step 1: beta-D-Glucose 6-phosphate <=> D-Glucono-1,5-lactone 6-phosphate. Reaction R02736 or R10907.
Step 2: D-Glucono-1,5-lactone 6-phosphate <=> 6-Phospho-D-gluconate. D-Glucono-1,5-lactone 6-phosphate + H2O <=> 6-Phospho-D-gluconate (R02035, EC 3.1.1.31). Catalysed by 6-phosphogluconolactonase: pgl (VEIT17_14160).
Step 3: 6-Phospho-D-gluconate <=> D-Ribulose 5-phosphate. Reaction R01528 or R10221.
Step 4: D-Ribulose 5-phosphate <=> D-Xylulose 5-phosphate. Reaction R01529 (rpe), as in step 4 of module M00007.
Step 5: From the product of step 3: D-Ribulose 5-phosphate <=> D-Ribose 5-phosphate. Reaction R01056 (VEIT17_07390), as in step 5 of module M00007.
Step 6: D-Ribose 5-phosphate + D-Xylulose 5-phosphate <=> Sedoheptulose 7-phosphate + D-Glyceraldehyde 3-phosphate. Reaction R01641 (VEIT17_10220, tkt), as in step 3 of module M00007.
Step 7: Sedoheptulose 7-phosphate + D-Glyceraldehyde 3-phosphate <=> D-Erythrose 4-phosphate + D-Fructose 6-phosphate. Reaction R08575 (tal1), as in step 2 of module M00007.
Step 8: D-Erythrose 4-phosphate + D-Xylulose 5-phosphate <=> D-Fructose 6-phosphate + D-Glyceraldehyde 3-phosphate. Reaction R01067 (VEIT17_10220, tkt), as in step 1 of module M00007.
Step 9: D-Fructose 6-phosphate <=> alpha-D-Glucose 6-phosphate. Reaction R13199 (pgi), as in step 2 of module M00001.
Step 10: alpha-D-Glucose 6-phosphate <=> beta-D-Glucose 6-phosphate (R02739, EC 5.3.1.9). Catalysed by glucose-6-phosphate isomerase: pgi.

[Cobalamin biosynthesis, aerobic, uroporphyrinogen III => precorrin 2 => cobyrinate a,c-diamide (module M00925, partly present)]
Step 1: Uroporphyrinogen III <=> Precorrin 2. Reaction R03194 (hemD), as in step 1 of module M00924.
Step 2: Precorrin 2 <=> Precorrin 3A. S-Adenosyl-L-methionine + Precorrin 2 <=> S-Adenosyl-L-homocysteine + Precorrin 3A + H+ (R03948, EC 2.1.1.130). Catalysed by precorrin-2/cobalt-factor-2 C20-methyltransferase: VEIT17_07020.
Step 3: Precorrin 3A <=> Precorrin 3B. Reaction R05217.
Step 4: Precorrin 3B <=> Precorrin 4. S-Adenosyl-L-methionine + Precorrin 3B <=> S-Adenosyl-L-homocysteine + Precorrin 4 (R05180, EC 2.1.1.131). Catalysed by precorrin-3B C17-methyltransferase / cobalt-factor III methyltransferase: VEIT17_06930.
Step 5: Precorrin 4 <=> Precorrin 5. S-Adenosyl-L-methionine + Precorrin 4 <=> S-Adenosyl-L-homocysteine + Precorrin 5 (R05181, EC 2.1.1.133). Catalysed by precorrin-4/cobalt-precorrin-4 C11-methyltransferase: cbiF.
Step 6: Precorrin 5 <=> Precorrin 6X. Reaction R05219.
Step 7: Precorrin 6X <=> Precorrin 6Y. Precorrin 6Y + NADP+ <=> Precorrin 6X + NADPH + H+ (R05150, EC 1.3.1.54). Catalysed by precorrin-6A/cobalt-precorrin-6A reductase: VEIT17_06940.
Step 8: Precorrin 6Y <=> Precorrin 8X. Reaction R05149.
Step 9: Precorrin 8X <=> Hydrogenobyrinate (R05177, EC 5.4.99.61). Catalysed by precorrin-8X/cobalt-precorrin-8 methylmutase: VEIT17_06950.
Step 10: Hydrogenobyrinate <=> Hydrogenobyrinate a,c diamide. Hydrogenobyrinate + 2 L-Glutamine + 2 ATP + 2 H2O <=> Hydrogenobyrinate a,c diamide + 2 Orthophosphate + 2 L-Glutamate + 2 ADP (R05224, EC 6.3.5.9). Catalysed by cobyrinic acid a,c-diamide synthase: cbiA.
Step 11: Hydrogenobyrinate a,c diamide <=> Cob(II)yrinate a,c diamide. Hydrogenobyrinate a,c diamide + Cobalt ion + ATP + H2O <=> Cob(II)yrinate a,c diamide + Orthophosphate + ADP + H+ (R05227, EC 6.6.1.2). Catalysed by cobaltochelatase CobN: VEIT17_00640.

[Shikimate pathway, phosphoenolpyruvate + erythrose-4P => chorismate (module M00022, partly present)]
Step 1: Phosphoenolpyruvate + D-Erythrose 4-phosphate <=> 2-Dehydro-3-deoxy-D-arabino-heptonate 7-phosphate. Phosphoenolpyruvate + D-Erythrose 4-phosphate + H2O <=> 2-Dehydro-3-deoxy-D-arabino-heptonate 7-phosphate + Orthophosphate (R01826, EC 2.5.1.54). Catalysed by 3-deoxy-7-phosphoheptulonate synthase: VEIT17_16360.
Step 2: 2-Dehydro-3-deoxy-D-arabino-heptonate 7-phosphate <=> 3-Dehydroquinate. 2-Dehydro-3-deoxy-D-arabino-heptonate 7-phosphate <=> 3-Dehydroquinate + Orthophosphate (R03083, EC 4.2.3.4). Catalysed by 3-dehydroquinate synthase: aroB (VEIT17_16370).
Step 3: 3-Dehydroquinate <=> 3-Dehydroshikimate. 3-Dehydroquinate <=> 3-Dehydroshikimate + H2O (R03084, EC 4.2.1.10). Catalysed by 3-dehydroquinate dehydratase I: aroD (VEIT17_16440).
Step 4: 3-Dehydroshikimate <=> Shikimate. Reaction R02413.
Step 5: Shikimate <=> Shikimate 3-phosphate. ATP + Shikimate <=> ADP + Shikimate 3-phosphate (R02412, EC 2.7.1.71). Catalysed by shikimate kinase: VEIT17_07600, VEIT17_10370.
Step 6: Shikimate 3-phosphate <=> 5-O-(1-Carboxyvinyl)-3-phosphoshikimate. Phosphoenolpyruvate + Shikimate 3-phosphate <=> Orthophosphate + 5-O-(1-Carboxyvinyl)-3-phosphoshikimate (R03460, EC 2.5.1.19). Catalysed by 3-phosphoshikimate 1-carboxyvinyltransferase: aroA (VEIT17_16380).
Step 7: 5-O-(1-Carboxyvinyl)-3-phosphoshikimate <=> Chorismate. 5-O-(1-Carboxyvinyl)-3-phosphoshikimate <=> Chorismate + Orthophosphate (R01714, EC 4.2.3.5). Catalysed by chorismate synthase: aroC (VEIT17_16390).

[De novo pyrimidine biosynthesis, glutamine (+ PRPP) => UMP (module M00051, partly present)]
Step 1: L-Glutamine <=> Carbamoyl phosphate. 2 ATP + L-Glutamine + HCO3- + H2O <=> 2 ADP + Orthophosphate + L-Glutamate + Carbamoyl phosphate (R00575, EC 6.3.5.5). Catalysed by carbamoyl-phosphate synthase large subunit: carB (VEIT17_12520); carbamoyl-phosphate synthase small subunit: carA (VEIT17_12530).
Step 2: Carbamoyl phosphate <=> N-Carbamoyl-L-aspartate. Carbamoyl phosphate + L-Aspartate <=> Orthophosphate + N-Carbamoyl-L-aspartate (R01397, EC 2.1.3.2). Catalysed by aspartate carbamoyltransferase catalytic subunit: pyrB (VEIT17_12550).
Step 3: N-Carbamoyl-L-aspartate <=> (S)-Dihydroorotate. (S)-Dihydroorotate + H2O <=> N-Carbamoyl-L-aspartate (R01993, EC 3.5.2.3). Catalysed by dihydroorotase: pyrC (VEIT17_12540).
Step 4: (S)-Dihydroorotate <=> Orotate. (S)-Dihydroorotate + NAD+ <=> Orotate + H+ + NADH (R01869, EC 1.3.1.14). Catalysed by dihydroorotate dehydrogenase electron transfer subunit: pyrK (VEIT17_12510); dihydroorotate dehydrogenase (NAD+) catalytic subunit: pyrD (VEIT17_12500).
Step 5: Orotate + 5-Phospho-alpha-D-ribose 1-diphosphate <=> Orotidine 5'-phosphate. Orotidine 5'-phosphate + Diphosphate <=> Orotate + 5-Phospho-alpha-D-ribose 1-diphosphate (R01870, EC 2.4.2.10). Catalysed by orotate phosphoribosyltransferase: VEIT17_03980.
Step 6: Orotidine 5'-phosphate <=> UMP. Orotidine 5'-phosphate <=> UMP + CO2 (R00965, EC 4.1.1.23). Catalysed by orotidine-5'-phosphate decarboxylase: pyrF (VEIT17_03990).

[C5 isoprenoid biosynthesis, non-mevalonate pathway (module M00096, partly present)]
Step 1: D-Glyceraldehyde 3-phosphate + Pyruvate <=> 1-Deoxy-D-xylulose 5-phosphate. Reaction R05636.
Step 2: 1-Deoxy-D-xylulose 5-phosphate <=> 2-C-Methyl-D-erythritol 4-phosphate. 2-C-Methyl-D-erythritol 4-phosphate + NADP+ <=> 1-Deoxy-D-xylulose 5-phosphate + NADPH + H+ (R05688, EC 1.1.1.267). Catalysed by 1-deoxy-D-xylulose-5-phosphate reductoisomerase: dxr1 (VEIT17_09640).
Step 3: 2-C-Methyl-D-erythritol 4-phosphate <=> 4-(Cytidine 5'-diphospho)-2-C-methyl-D-erythritol. 2-C-Methyl-D-erythritol 4-phosphate + CTP <=> 4-(Cytidine 5'-diphospho)-2-C-methyl-D-erythritol + Diphosphate (R05633, EC 2.7.7.60). Catalysed by 2-C-methyl-D-erythritol 4-phosphate cytidylyltransferase / 2-C-methyl-D-erythritol 2,4-cyclodiphosphate synthase: ispDF (VEIT17_08160).
Step 4: 4-(Cytidine 5'-diphospho)-2-C-methyl-D-erythritol <=> 2-Phospho-4-(cytidine 5'-diphospho)-2-C-methyl-D-erythritol. 4-(Cytidine 5'-diphospho)-2-C-methyl-D-erythritol + ATP <=> 2-Phospho-4-(cytidine 5'-diphospho)-2-C-methyl-D-erythritol + ADP (R05634, EC 2.7.1.148). Catalysed by 4-diphosphocytidyl-2-C-methyl-D-erythritol kinase: ispE (VEIT17_15190).
Step 5: 2-Phospho-4-(cytidine 5'-diphospho)-2-C-methyl-D-erythritol <=> 2-C-Methyl-D-erythritol 2,4-cyclodiphosphate. 2-Phospho-4-(cytidine 5'-diphospho)-2-C-methyl-D-erythritol <=> 2-C-Methyl-D-erythritol 2,4-cyclodiphosphate + CMP (R05637, EC 4.6.1.12). Catalysed by 2-C-methyl-D-erythritol 4-phosphate cytidylyltransferase / 2-C-methyl-D-erythritol 2,4-cyclodiphosphate synthase: ispDF.
Step 6: 2-C-Methyl-D-erythritol 2,4-cyclodiphosphate <=> 1-Hydroxy-2-methyl-2-butenyl 4-diphosphate. 2-C-Methyl-D-erythritol 2,4-cyclodiphosphate + 2 Reduced ferredoxin <=> 1-Hydroxy-2-methyl-2-butenyl 4-diphosphate + H2O + 2 Oxidized ferredoxin (R08689, EC 1.17.7.1). Catalysed by (E)-4-hydroxy-3-methylbut-2-enyl-diphosphate synthase: ispG (VEIT17_09620). Alternatively: 1-Hydroxy-2-methyl-2-butenyl 4-diphosphate + H2O + Oxidized flavodoxin <=> 2-C-Methyl-D-erythritol 2,4-cyclodiphosphate + Reduced flavodoxin (R10859, EC 1.17.7.3). Catalysed by (E)-4-hydroxy-3-methylbut-2-enyl-diphosphate synthase: ispG.
Step 7: 1-Hydroxy-2-methyl-2-butenyl 4-diphosphate <=> Isopentenyl diphosphate. Reaction R05884.
Step 8: Isopentenyl diphosphate <=> Dimethylallyl diphosphate. Reaction R01123.

[Pimeloyl-ACP biosynthesis, BioC-BioH pathway, malonyl-ACP => pimeloyl-ACP (module M00572, partly present)]
Step 1: Malonyl-[acyl-carrier protein] <=> Malonyl-[acp] methyl ester. Reaction R09543.
Step 2: Malonyl-[acp] methyl ester <=> 3-Ketoglutaryl-[acp] methyl ester. Malonyl-[acp] methyl ester + Malonyl-[acyl-carrier protein] <=> 3-Ketoglutaryl-[acp] methyl ester + CO2 + Acyl-carrier protein (R10115, EC 2.3.1.179). Catalysed by 3-oxoacyl-[acyl-carrier-protein] synthase II: VEIT17_11160.
Step 3: 3-Ketoglutaryl-[acp] methyl ester <=> 3-Hydroxyglutaryl-[acp] methyl ester. 3-Ketoglutaryl-[acp] methyl ester + NADPH + H+ <=> 3-Hydroxyglutaryl-[acp] methyl ester + NADP+ (R10116, EC 1.1.1.100). Catalysed by 3-oxoacyl-[acyl-carrier protein] reductase: fabG.
Step 4: 3-Hydroxyglutaryl-[acp] methyl ester <=> Enoylglutaryl-[acp] methyl ester. 3-Hydroxyglutaryl-[acp] methyl ester <=> Enoylglutaryl-[acp] methyl ester + H2O (R10117, EC 4.2.1.59). Catalysed by 3-hydroxyacyl-[acyl-carrier-protein] dehydratase: fabZ.
Step 5: Enoylglutaryl-[acp] methyl ester <=> Glutaryl-[acp] methyl ester. Reaction R10118.
Step 6: Glutaryl-[acp] methyl ester <=> 3-Ketopimeloyl-[acp] methyl ester. Glutaryl-[acp] methyl ester + Malonyl-[acyl-carrier protein] <=> 3-Ketopimeloyl-[acp] methyl ester + CO2 + Acyl-carrier protein (R10119, EC 2.3.1.179). Catalysed by 3-oxoacyl-[acyl-carrier-protein] synthase II: VEIT17_11160.
Step 7: 3-Ketopimeloyl-[acp] methyl ester <=> 3-Hydroxypimeloyl-[acp] methyl ester. 3-Ketopimeloyl-[acp] methyl ester + NADPH + H+ <=> 3-Hydroxypimeloyl-[acp] methyl ester + NADP+ (R10120, EC 1.1.1.100). Catalysed by 3-oxoacyl-[acyl-carrier protein] reductase: fabG.
Step 8: 3-Hydroxypimeloyl-[acp] methyl ester <=> Enoylpimeloyl-[acp] methyl ester. 3-Hydroxypimeloyl-[acp] methyl ester <=> Enoylpimeloyl-[acp] methyl ester + H2O (R10121, EC 4.2.1.59). Catalysed by 3-hydroxyacyl-[acyl-carrier-protein] dehydratase: fabZ.
Step 9: Enoylpimeloyl-[acp] methyl ester <=> Pimeloyl-[acyl-carrier protein] methyl ester. Reaction R10122.
Step 10: Pimeloyl-[acyl-carrier protein] methyl ester <=> Pimeloyl-[acyl-carrier protein]. Reaction R09725.

[Reductive acetyl-CoA pathway (Wood-Ljungdahl pathway) (module M00377, partly present)]
Step 1: CO2 <=> CO. CO + H2O + 2 Oxidized ferredoxin <=> CO2 + 2 Reduced ferredoxin + 2 H+ (R07157, EC 1.2.7.4). Catalysed by anaerobic carbon-monoxide dehydrogenase catalytic subunit: VEIT17_01990.
Step 2: From the substrate of step 1: CO2 <=> Formate. Reaction R00134 or R12754.
Step 3: Formate + Tetrahydrofolate <=> 10-Formyltetrahydrofolate. Reaction R00943 (fhs), as in step 4 of module M00140.
Step 4: 10-Formyltetrahydrofolate <=> 5,10-Methenyltetrahydrofolate. Reaction R01655 (folD, VEIT17_05290), as in step 3 of module M00140.
Step 5: 5,10-Methenyltetrahydrofolate <=> 5,10-Methylenetetrahydrofolate. Reaction R01220 (folD), as in step 2 of module M00140.
Step 6: 5,10-Methylenetetrahydrofolate <=> 5-Methyltetrahydrofolate. 5-Methyltetrahydrofolate + NAD+ <=> 5,10-Methylenetetrahydrofolate + NADH + H+ (R07168, EC 1.5.1.54). Catalysed by methylenetetrahydrofolate reductase (NADH): VEIT17_19140.
Step 7: CO + 5-Methyltetrahydrofolate => Tetrahydrofolate + Acetyl-CoA. Reaction R02289 then R08433 or R10243.

[Arginine biosynthesis, glutamate => acetylcitrulline => arginine (module M00845, partly present)]
Step 1: L-Glutamate <=> N-Acetyl-L-glutamate. Reaction R00259.
Step 2: N-Acetyl-L-glutamate <=> N-Acetyl-L-glutamate 5-phosphate. ATP + N-Acetyl-L-glutamate <=> ADP + N-Acetyl-L-glutamate 5-phosphate (R02649, EC 2.7.2.8). Catalysed by acetylglutamate kinase: argB (VEIT17_05090).
Step 3: N-Acetyl-L-glutamate 5-phosphate <=> N-Acetyl-L-glutamate 5-semialdehyde. N-Acetyl-L-glutamate 5-semialdehyde + Orthophosphate + NADP+ <=> N-Acetyl-L-glutamate 5-phosphate + NADPH + H+ (R03443, EC 1.2.1.38). Catalysed by N-acetyl-gamma-glutamyl-phosphate reductase: argC (VEIT17_05080).
Step 4: N-Acetyl-L-glutamate 5-semialdehyde <=> N-Acetylornithine. N-Acetylornithine + 2-Oxoglutarate <=> N-Acetyl-L-glutamate 5-semialdehyde + L-Glutamate (R02283, EC 2.6.1.11). Catalysed by acetylornithine/N-succinyldiaminopimelate aminotransferase: argM (VEIT17_05100).
Step 5: N-Acetylornithine + Carbamoyl phosphate <=> N-Acetyl-L-citrulline. Reaction R07245.
Step 6: N-Acetyl-L-citrulline <=> L-Citrulline. Reaction R09107.
Step 7: L-Citrulline + L-Aspartate <=> N-(L-Arginino)succinate. Reaction R01954 (argG), as in step 2 of module M00844.
Step 8: N-(L-Arginino)succinate <=> L-Arginine + Fumarate. Reaction R01086 (argH), as in step 3 of module M00844.

[Pyrimidine degradation, uracil => beta-alanine, thymine => 3-aminoisobutanoate (module M00046, partly present)]
Step 1: Uracil <=> 5,6-Dihydrouracil. Reaction R00978 or R00977.
Step 2: 5,6-Dihydrouracil <=> 3-Ureidopropionate. 5,6-Dihydrouracil + H2O <=> 3-Ureidopropionate (R02269, EC 3.5.2.2). Catalysed by dihydropyrimidinase: VEIT17_05520.
Step 3: 3-Ureidopropionate <=> beta-Alanine. 3-Ureidopropionate + H2O <=> beta-Alanine + CO2 + Ammonia (R00905, EC 3.5.1.6). Catalysed by beta-ureidopropionase / N-carbamoyl-L-amino-acid hydrolase: VEIT17_01520.
Step 4: New starting compound: Thymine <=> (R)-5,6-Dihydrothymine. Reaction R01415 or R11026.
Step 5: (R)-5,6-Dihydrothymine <=> (R)-3-Ureidoisobutyrate. (R)-5,6-Dihydrothymine + H2O <=> (R)-3-Ureidoisobutyrate (R03055, EC 3.5.2.2). Catalysed by dihydropyrimidinase: VEIT17_05520.
Step 6: (R)-3-Ureidoisobutyrate <=> (R)-3-Amino-2-methylpropanoate. (R)-3-Ureidoisobutyrate + H2O <=> (R)-3-Amino-2-methylpropanoate + CO2 + Ammonia (R04666, EC 3.5.1.6). Catalysed by beta-ureidopropionase / N-carbamoyl-L-amino-acid hydrolase: VEIT17_01520.

[Citrate cycle, second carbon oxidation, 2-oxoglutarate => oxaloacetate (module M00011, partly present)]
Step 1: 2-Oxoglutarate + Enzyme N6-(lipoyl)lysine => [Dihydrolipoyllysine-residue succinyltransferase] S-succinyldihydrolipoyllysine. Reaction R00621 then R03316 or R01700.
Step 2: [Dihydrolipoyllysine-residue succinyltransferase] S-succinyldihydrolipoyllysine => Succinyl-CoA + Enzyme N6-(dihydrolipoyl)lysine. Reaction R02570.
Step 3: Enzyme N6-(dihydrolipoyl)lysine <=> Enzyme N6-(lipoyl)lysine. Reaction R07618.
  Alternative to steps 1-2: 2-Oxoglutarate <=> Succinyl-CoA. 2 Reduced ferredoxin + Succinyl-CoA + CO2 + 2 H+ <=> 2 Oxidized ferredoxin + 2-Oxoglutarate + CoA (R01197, EC 1.2.7.11, 1.2.7.3). Catalysed by 2-oxoglutarate/2-oxoacid ferredoxin oxidoreductase subunit alpha: VEIT17_14320; 2-oxoglutarate/2-oxoacid ferredoxin oxidoreductase subunit beta: porB (VEIT17_14310).
Step 4: Succinyl-CoA <=> Succinate. Succinyl-CoA + Acetate <=> Acetyl-CoA + Succinate (R10343, EC 2.8.3.18). Catalysed by succinyl-CoA:acetate CoA-transferase: VEIT17_05700.
Step 5: Succinate <=> Fumarate. Quinone + Succinate <=> Hydroquinone + Fumarate (R02164, EC 1.3.5.1). Catalysed by succinate dehydrogenase iron-sulfur subunit: sdhB (VEIT17_17690); succinate dehydrogenase cytochrome b subunit: sdhC (VEIT17_17680).
Step 6: Fumarate <=> (S)-Malate. (S)-Malate <=> Fumarate + H2O (R01082, EC 4.2.1.2). Catalysed by fumarate hydratase subunit alpha: fumA (VEIT17_15000); fumarate hydratase subunit beta: VEIT17_14990; fumarate hydratase, class II: fumC (VEIT17_16850).
Step 7: (S)-Malate <=> Oxaloacetate. Reaction R00342 or R00361.

[Molybdenum cofactor biosynthesis, GTP => molybdenum cofactor (module M00880, partly present)]
Step 1: GTP <=> (8S)-3',8-Cyclo-7,8-dihydroguanosine 5'-triphosphate. GTP + S-Adenosyl-L-methionine + Reduced acceptor <=> (8S)-3',8-Cyclo-7,8-dihydroguanosine 5'-triphosphate + 5'-Deoxyadenosine + L-Methionine + Acceptor (R09394, EC 4.1.99.22). Catalysed by GTP 3',8-cyclase: moaA (VEIT17_05320).
Step 2: (8S)-3',8-Cyclo-7,8-dihydroguanosine 5'-triphosphate <=> Precursor Z. (8S)-3',8-Cyclo-7,8-dihydroguanosine 5'-triphosphate + H2O <=> Precursor Z + Diphosphate (R11372, EC 4.6.1.17). Catalysed by cyclic pyranopterin monophosphate synthase: VEIT17_04870.
Step 3: Precursor Z <=> Molybdopterin. Reaction R09395.
Step 4: Molybdopterin <=> Adenylated molybdopterin. ATP + Molybdopterin <=> Diphosphate + Adenylated molybdopterin (R09726, EC 2.7.7.75). Catalysed by molybdopterin adenylyltransferase: moaB (VEIT17_13430).
Step 5: Adenylated molybdopterin <=> Molybdoenzyme molybdenum cofactor. Adenylated molybdopterin + Molybdate <=> Molybdoenzyme molybdenum cofactor + AMP + H2O (R09735, EC 2.10.1.1). Catalysed by molybdopterin molybdotransferase: moeA (VEIT17_05190).

[Adenine ribonucleotide degradation, AMP => Urate (module M00958, partly present)]
Step 1: AMP <=> IMP. Reaction R00181.
Step 2: IMP <=> Inosine. IMP + H2O <=> Inosine + Orthophosphate (R01126, EC 3.1.3.5). Catalysed by 5'/3'-nucleotidase: surE (VEIT17_07850).
Step 3: From the substrate of step 1: AMP <=> Adenosine. AMP + H2O <=> Adenosine + Orthophosphate (R00183, EC 3.1.3.5). Catalysed by 5'/3'-nucleotidase: surE.
Step 4: Adenosine <=> Inosine. Adenosine + H2O <=> Inosine + Ammonia (R01560, EC 3.5.4.4). Catalysed by purine-nucleoside/S-methyl-5'-thioadenosine phosphorylase / adenosine deaminase: VEIT17_14000.
Step 5: Inosine <=> Hypoxanthine. Inosine + Orthophosphate <=> Hypoxanthine + alpha-D-Ribose 1-phosphate (R01863, EC 2.4.2.1). Catalysed by purine-nucleoside/S-methyl-5'-thioadenosine phosphorylase / adenosine deaminase: VEIT17_14000.
Step 6: Hypoxanthine <=> Xanthine. Reaction R01768 or R01769.
Step 7: Xanthine <=> Urate. Reaction R02103 or R02107.

[C10-C20 isoprenoid biosynthesis, bacteria (module M00364, partly present)]
Step 1: Dimethylallyl diphosphate + Isopentenyl diphosphate <=> Geranyl diphosphate. Dimethylallyl diphosphate + Isopentenyl diphosphate <=> Diphosphate + Geranyl diphosphate (R01658, EC 2.5.1.1). Catalysed by geranylgeranyl diphosphate synthase, type II: VEIT17_09080.
Step 2: Geranyl diphosphate + Isopentenyl diphosphate <=> trans,trans-Farnesyl diphosphate. Geranyl diphosphate + Isopentenyl diphosphate <=> Diphosphate + trans,trans-Farnesyl diphosphate (R02003, EC 2.5.1.10). Catalysed by geranylgeranyl diphosphate synthase, type II: VEIT17_09080.
Step 3: trans,trans-Farnesyl diphosphate + Isopentenyl diphosphate <=> Geranylgeranyl diphosphate. trans,trans-Farnesyl diphosphate + Isopentenyl diphosphate <=> Diphosphate + Geranylgeranyl diphosphate (R02061, EC 2.5.1.29). Catalysed by geranylgeranyl diphosphate synthase, type II: VEIT17_09080.

[Methionine degradation (module M00035, partly present)]
Step 1: L-Methionine <=> S-Adenosyl-L-methionine. Orthophosphate + Diphosphate + S-Adenosyl-L-methionine <=> ATP + L-Methionine + H2O (R00177, EC 2.5.1.6). Catalysed by S-adenosylmethionine synthetase: metK (VEIT17_09830).
Step 2: S-Adenosyl-L-methionine <=> S-Adenosyl-L-homocysteine. S-Adenosyl-L-methionine + DNA cytosine <=> S-Adenosyl-L-homocysteine + 5-Methylcytosine in DNA (R04858, EC 2.1.1.37). Catalysed by DNA (cytosine-5)-methyltransferase 1: VEIT17_15530, dcm (VEIT17_18810).
Step 3: S-Adenosyl-L-homocysteine <=> L-Homocysteine. S-Adenosyl-L-homocysteine + H2O <=> Adenosine + L-Homocysteine (R00192, EC 3.13.2.1). Catalysed by adenosylhomocysteinase: ahcY (VEIT17_08870).
Step 4: L-Serine + L-Homocysteine <=> L-Cystathionine. Reaction R01290.

[Polyamine biosynthesis, arginine => agmatine => putrescine => spermidine (module M00133, partly present)]
Step 1: L-Arginine <=> Agmatine. L-Arginine <=> Agmatine + CO2 (R00566, EC 4.1.1.19). Catalysed by arginine decarboxylase: VEIT17_12090.
Step 2: Agmatine <=> Putrescine. Reaction R01157.
Step 3: New starting compound: S-Adenosyl-L-methionine <=> S-Adenosylmethioninamine. S-Adenosyl-L-methionine + H+ <=> S-Adenosylmethioninamine + CO2 (R00178, EC 4.1.1.50). Catalysed by S-adenosylmethionine decarboxylase: VEIT17_04320, VEIT17_08090.
Step 4: S-Adenosylmethioninamine + Putrescine <=> Spermidine. S-Adenosylmethioninamine + Putrescine <=> 5'-Methylthioadenosine + Spermidine (R01920, EC 2.5.1.16). Catalysed by spermidine synthase: speE (VEIT17_13450).

[Isoleucine biosynthesis, pyruvate => 2-oxobutanoate (module M00535, partly present)]
Step 1: Pyruvate <=> (R)-2-Methylmalate. Reaction R07399.
Step 2: (R)-2-Methylmalate <=> 2-Methylmaleate. (R)-2-Methylmalate <=> 2-Methylmaleate + H2O (R03896, EC 4.2.1.35). Catalysed by 3-isopropylmalate/(R)-2-methylmalate dehydratase large subunit: leuC; 3-isopropylmalate/(R)-2-methylmalate dehydratase small subunit: VEIT17_00930.
Step 3: 2-Methylmaleate <=> D-erythro-3-Methylmalate. 2-Methylmaleate + H2O <=> D-erythro-3-Methylmalate (R03898, EC 4.2.1.35). Catalysed by 3-isopropylmalate/(R)-2-methylmalate dehydratase large subunit: leuC; 3-isopropylmalate/(R)-2-methylmalate dehydratase small subunit: VEIT17_00930.
Step 4: D-erythro-3-Methylmalate <=> 2-Oxobutanoate. 2-Oxobutanoate + CO2 + NADH + H+ <=> D-erythro-3-Methylmalate + NAD+ (R00994, EC 1.1.1.85). Catalysed by 3-isopropylmalate dehydrogenase: leuB.

[Fatty acid biosynthesis, initiation (module M00082, partly present)]
Step 1: Acetyl-CoA <=> Malonyl-CoA. Reaction R00742.
Step 2: Malonyl-CoA <=> Malonyl-[acyl-carrier protein]. Malonyl-CoA + Acyl-carrier protein <=> CoA + Malonyl-[acyl-carrier protein] (R01626, EC 2.3.1.39). Catalysed by [acyl-carrier-protein] S-malonyltransferase: fabD (VEIT17_11200).
Step 3: From the substrate of step 1: Acetyl-CoA <=> Acetyl-[acyl-carrier protein]. Reaction R01624.
Step 4: Acetyl-[acyl-carrier protein] + Malonyl-[acyl-carrier protein] <=> Acetoacetyl-[acp]. Reaction R04355 (VEIT17_11160), as in step 1 of module M00083.
  Alternative to steps 3-4: Acetyl-CoA + Malonyl-[acyl-carrier protein] <=> Acetoacetyl-[acp]. Acetyl-CoA + Malonyl-[acyl-carrier protein] <=> Acetoacetyl-[acp] + CoA + CO2 (R10707, EC 2.3.1.180). Catalysed by 3-oxoacyl-[acyl-carrier-protein] synthase III: VEIT17_11220.

[Guanine ribonucleotide degradation, GMP => Urate (module M00959, partly present)]
Step 1: GMP <=> Guanosine. GMP + H2O <=> Guanosine + Orthophosphate (R01227, EC 3.1.3.5). Catalysed by 5'/3'-nucleotidase: surE.
Step 2: Guanosine <=> Guanine. Guanosine + Orthophosphate <=> Guanine + alpha-D-Ribose 1-phosphate (R02147, EC 2.4.2.1). Catalysed by purine-nucleoside/S-methyl-5'-thioadenosine phosphorylase / adenosine deaminase: VEIT17_14000.
Step 3: Guanine <=> Xanthine. Guanine + H2O <=> Xanthine + Ammonia (R01676, EC 3.5.4.3). Catalysed by guanine deaminase: guaD (VEIT17_13040).
Step 4: Xanthine <=> Urate. Reaction R02103 or R02107.

[Thiamine salvage pathway, HMP/HET => TMP (module M00899, partly present)]
Step 1: 5-(2-Hydroxyethyl)-4-methylthiazole <=> 4-Methyl-5-(2-phosphooxyethyl)thiazole. ATP + 5-(2-Hydroxyethyl)-4-methylthiazole <=> ADP + 4-Methyl-5-(2-phosphooxyethyl)thiazole (R04448, EC 2.7.1.50). Catalysed by hydroxyethylthiazole kinase: VEIT17_03110.
Step 2: New starting compound: 4-Amino-5-hydroxymethyl-2-methylpyrimidine <=> 4-Amino-2-methyl-5-(phosphooxymethyl)pyrimidine. ATP + 4-Amino-5-hydroxymethyl-2-methylpyrimidine <=> ADP + 4-Amino-2-methyl-5-(phosphooxymethyl)pyrimidine (R03471, EC 2.7.1.49). Catalysed by hydroxymethylpyrimidine/phosphomethylpyrimidine kinase: thiD (VEIT17_03100).
Step 3: 4-Amino-2-methyl-5-(phosphooxymethyl)pyrimidine <=> 4-Amino-5-hydroxymethyl-2-methylpyrimidine diphosphate. ATP + 4-Amino-2-methyl-5-(phosphooxymethyl)pyrimidine <=> ADP + 4-Amino-5-hydroxymethyl-2-methylpyrimidine diphosphate (R04509, EC 2.7.4.7). Catalysed by hydroxymethylpyrimidine/phosphomethylpyrimidine kinase: thiD.
Step 4: 4-Amino-5-hydroxymethyl-2-methylpyrimidine diphosphate + 4-Methyl-5-(2-phosphooxyethyl)thiazole <=> Thiamin monophosphate. Reaction R03223.

[Propanoyl-CoA metabolism, propanoyl-CoA => succinyl-CoA (module M00741, partly present)]
Step 1: Propanoyl-CoA <=> (S)-Methylmalonyl-CoA. Reaction R01859.
Step 2: (S)-Methylmalonyl-CoA <=> (R)-Methylmalonyl-CoA. (R)-Methylmalonyl-CoA <=> (S)-Methylmalonyl-CoA (R02765, EC 5.1.99.1). Catalysed by methylmalonyl-CoA/ethylmalonyl-CoA epimerase: VEIT17_05740.
Step 3: (R)-Methylmalonyl-CoA <=> Succinyl-CoA (R00833, EC 5.4.99.2). Catalysed by methylmalonyl-CoA mutase: VEIT17_18310, VEIT17_18320; methylmalonyl-CoA mutase, N-terminal domain: VEIT17_05710; methylmalonyl-CoA mutase, C-terminal domain: VEIT17_05720.

[UDP-Glc biosynthesis, Glc => UDP-Glc (module M00549, partly present)]
Step 1: alpha-D-Glucose <=> alpha-D-Glucose 6-phosphate. Reaction R01786 or R02189.
Step 2: alpha-D-Glucose 6-phosphate <=> D-Glucose 1-phosphate. D-Glucose 1-phosphate <=> alpha-D-Glucose 6-phosphate (R00959, EC 5.4.2.2). Catalysed by phosphoglucomutase: pgm (VEIT17_15170).
Step 3: D-Glucose 1-phosphate <=> UDP-glucose. UTP + D-Glucose 1-phosphate <=> Diphosphate + UDP-glucose (R00289, EC 2.7.7.9). Catalysed by UTP--glucose-1-phosphate uridylyltransferase: gtaB (VEIT17_11710).

[Dissimilatory nitrate reduction, nitrate => ammonia (module M00530, partly present)]
Step 1: Nitrate <=> Nitrite. Nitrite + Acceptor + H2O <=> Nitrate + Reduced acceptor (R00798, EC 1.7.99.-). Catalysed by nitrate reductase / nitrite oxidoreductase, alpha subunit: narG (VEIT17_02120); nitrate reductase / nitrite oxidoreductase, beta subunit: narH (VEIT17_02130); nitrate reductase gamma subunit: VEIT17_02150. Alternatively: Nitrate + Hydroquinone <=> Nitrite + Quinone + H2O (R09497, EC 1.7.5.1). Catalysed by nitrate reductase / nitrite oxidoreductase, alpha subunit: narG; nitrate reductase / nitrite oxidoreductase, beta subunit: narH; nitrate reductase gamma subunit: VEIT17_02150.
Step 2: Nitrite <=> Ammonia. Reaction R00787 or R05712.

[GDP-DDmanHep biosynthesis, sedoheptulose-7P => GDP-DDmanHep (module M01028, partly present)]
Step 1: Sedoheptulose 7-phosphate <=> D-glycero-alpha-D-manno-Heptose 7-phosphate (R09769, EC 5.3.1.28). Catalysed by D-sedoheptulose 7-phosphate isomerase: gmhA.
Step 2: D-glycero-alpha-D-manno-Heptose 7-phosphate <=> D-glycero-alpha-D-manno-Heptose 1,7-bisphosphate. Reaction R09770.
Step 3: D-glycero-alpha-D-manno-Heptose 1,7-bisphosphate <=> D-glycero-alpha-D-manno-Heptose 1-phosphate. D-glycero-alpha-D-manno-Heptose 1,7-bisphosphate + H2O <=> D-glycero-alpha-D-manno-Heptose 1-phosphate + Orthophosphate (R09771, EC 3.1.3.83). Catalysed by D-glycero-D-manno-heptose 1,7-bisphosphate phosphatase: VEIT17_10700.
Step 4: D-glycero-alpha-D-manno-Heptose 1-phosphate <=> GDP-D-glycero-alpha-D-manno-heptose. Reaction R09772.

[Further reactions]
  3-Oxohexanoyl-CoA <=> Butanoyl-CoA + Acetyl-CoA. Acetyl-CoA + Butanoyl-CoA <=> CoA + 3-Oxohexanoyl-CoA (R01177, EC 2.3.1.9). Catalysed by acetyl-CoA C-acetyltransferase: VEIT17_11680.
  Acetoacetyl-CoA <=> Acetyl-CoA. 2 Acetyl-CoA <=> CoA + Acetoacetyl-CoA (R00238, EC 2.3.1.9). Catalysed by acetyl-CoA C-acetyltransferase: VEIT17_11680.
  3-Oxopropanoate <=> 3-Hydroxypropanoate. 3-Hydroxypropanoate + NADP+ <=> 3-Oxopropanoate + NADPH + H+ (R09289, EC 1.1.1.-). Catalysed by 3-hydroxy acid dehydrogenase / malonic semialdehyde reductase: VEIT17_00730.
  2-Hydroxymuconate <=> gamma-Oxalocrotonate (R03966, EC 5.3.2.6). Catalysed by 4-oxalocrotonate tautomerase: VEIT17_07790.
  2-Hydroxy-5-methyl-cis,cis-muconate <=> 2-Oxo-5-methyl-cis-muconate (R05389, EC 5.3.2.6). Catalysed by 4-oxalocrotonate tautomerase: VEIT17_07790.
  Propanal <=> Propanoyl-CoA. Propanal + NAD+ + CoA <=> Propanoyl-CoA + NADH + H+ (R09097, EC 1.2.1.87). Catalysed by propionaldehyde dehydrogenase: VEIT17_16000.
  Acetyl-CoA <=> Pyruvate. 2 Reduced ferredoxin + Acetyl-CoA + CO2 + 2 H+ <=> 2 Oxidized ferredoxin + Pyruvate + CoA (R01196, EC 1.2.7.1, 1.2.7.11). Catalysed by 2-oxoglutarate/2-oxoacid ferredoxin oxidoreductase subunit alpha: VEIT17_14320; 2-oxoglutarate/2-oxoacid ferredoxin oxidoreductase subunit beta: porB; pyruvate-ferredoxin/flavodoxin oxidoreductase: nifJ2 (VEIT17_13680).
  Acetyl-CoA <=> Pyruvate. Pyruvate + CoA + Oxidized flavodoxin <=> Acetyl-CoA + CO2 + Reduced flavodoxin (R10866, EC 1.2.8.1). Catalysed by pyruvate-ferredoxin/flavodoxin oxidoreductase: nifJ2.
